One subsystem of AGORA2 Cutibacterium acnes HL110PA2, a genome-scale metabolic model of Cutibacterium acnes HL110PA2, version 2.01: 10 reactions and 13 genes.

1. 2-Aminomuconate Reductase, EC 1.5.1.-
   2-aminomuconate(2-) + H2O + H+ + NADPH => 2-oxoadipate(2-) + NADP+ + Ammonium  (cytosol)
   Genes: WP_002518098.1

2. 5-(2-Formylethyl)-4,6-dihydroxypicolinate: NADP+ Oxidoreductase
   5-(beta-Formylethyl)-4,6-dihydroxypicolinate + H2O + NADP+ <=> 5-(beta-Carboxyethyl)-4,6-dihydroxypicolinate + 2 H+ + NADPH  (cytosol)
   Genes: HMPREF9576_RS07380 or WP_002525975.1

3. 5-(2-Formylethyl)-4,6-dihydroxypicolinate: NAD+ Oxidoreductase
   5-(beta-Formylethyl)-4,6-dihydroxypicolinate + H2O + NAD+ <=> 5-(beta-Carboxyethyl)-4,6-dihydroxypicolinate + 2 H+ + NADH  (cytosol)
   Genes: WP_002525975.1 or HMPREF9576_RS07380

4. Catalase, EC 1.11.1.6
   2 3-hydroxyanthranilate + 4 O2 => Cinnavalininate + 2 Hydrogen peroxide + 4 H+ + 2 superoxide  (cytosol)
   Genes: HMPREF9576_RS10730 or WP_002515777.1

5. phosphoribosylanthranilate isomerase, EC 5.3.1.24
   N-(5-Phospho-D-ribosyl)anthranilate <=> 1-(2-Carboxyphenylamino)-1-deoxy-D-ribulose 5-phosphate  (cytosol)
   Genes: 765078.3.1728_7.peg

6. indole-3-glycerol-phosphate synthase, EC 4.1.1.48
   1-(2-Carboxyphenylamino)-1-deoxy-D-ribulose 5-phosphate + H+ => C-(3-Indolyl)-glycerol 3-phosphate + CO2 + H2O  (cytosol)
   Genes: 765078.3.1700_9.peg

7. tryptophan synthase (indoleglycerol phosphate), EC 4.2.1.20
   C-(3-Indolyl)-glycerol 3-phosphate + L-serine => Glyceraldehyde 3-phosphate + H2O + L-tryptophan  (cytosol)
   Genes: 765078.3.1701_11.peg or 765078.3.1702_10.peg

8. (1S,2R)-1-C-(indol-3-yl)glycerol 3-phosphate, EC 4.2.1.20
   C-(3-Indolyl)-glycerol 3-phosphate <=> Glyceraldehyde 3-phosphate + Indole  (cytosol)
   Genes: (HMPREF9576_RS03385 and HMPREF9576_RS03380) or HMPREF9576_RS07455

9. tryptophan synthase (indole), EC 4.2.1.122, 4.2.1.20
   Indole + L-serine => H2O + L-tryptophan  (cytosol)
   Genes: (HMPREF9576_RS03385 and HMPREF9576_RS03380) or HMPREF9576_RS07455

10. Tryptophanase (L-tryptophan) irreversible
   H2O + L-tryptophan => Indole + Ammonium + Pyruvate  (cytosol)
   Genes: HMPREF9576_RS03710

Subsystem: Tryptophan metabolism